O-Antigen repeat unit biosynthesis - Staphylococcus aureus subsp. aureus MW2 (CA-MRSA)
KEGG pathway sam00542
Organism: Staphylococcus aureus subsp. aureus MW2 (CA-MRSA) (Prokaryotes > Bacteria > Bacilli > Staphylococcus)
The steps and any description are KEGG's general ones. This genome's genes are matched to them by orthology.
Class: Metabolism > Glycan biosynthesis and metabolism

[Genes]
llm (MW0709): lipophilic protein affecting bacterial lysis rate and methicillin resistance level protein [K02851; EC 2.7.8.33, 2.7.8.35]
